Phenylalanine metabolism in Limosilactobacillus antri DSM 16041
Subsystem of Lactobacillus antri DSM 16041 (Tjmoutinho/Lactobacillus), a genome-scale metabolic model of Limosilactobacillus antri DSM 16041. It holds 3 reactions and 3 genes.
The model file names no subsystems; reactions are grouped by the subsystem or pathway that their identifiers have in BiGG, VMH, KEGG or MetaCyc, so a group may be only a fragment of its pathway.

- H2O + H+ + 2-Phenylacetamide <=> NH3 + PACT in the cytosol. 2-phenylacetamide amidohydrolase (EC 3.5.1.4), encoded by 525309_._8_._peg_._143.
- NAD + CoA + Acetaldehyde <=> NADH + Acetyl-CoA + H+ in the cytosol. acetaldehyde:NAD+ oxidoreductase (CoA-acetylating) (EC 1.2.1.10), encoded by 525309_._8_._peg_._120.
- NAD + 4 H+ + (3S)-3-Hydroxyadipyl-CoA <=> NADH + 3-Oxoadipyl-CoA in the cytosol. (S)-3-hydroxyacyl-CoA:NAD+ oxidoreductase (EC 1.1.1.157, 1.1.1.35), encoded by 525309_._8_._peg_._1739 or 525309_._8_._peg_._1739.

Genes: 525309_._8_._peg_._143, 525309_._8_._peg_._120, 525309_._8_._peg_._1739